Phosphonate and phosphinate metabolism in Pseudoflavonifractor capillosus (metagenomic species pangenome msp_1584)
Subsystem of Gut microbiome atlas model msp_1584, a genome-scale metabolic model of Pseudoflavonifractor capillosus (metagenomic species pangenome msp_1584). It holds 3 reactions.
The model file names no subsystems; reactions are grouped by the subsystem or pathway that their identifiers have in BiGG, VMH, KEGG or MetaCyc, so a group may be only a fragment of its pathway.

1. CTP:choline-phosphate cytidylyltransferase, EC 2.7.7.15
   CTP + H+ + 2-Trimethylaminoethylphosphonate <-> PPi + CMP-2-trimethylaminoethylphosphonate  (cytosol)

2. (2-Aminoethyl)phosphonate:pyruvate aminotransferase, EC 2.6.1.37
   Pyruvate + Ciliatine <-> L-Alanine + Phosphonoacetaldehyde  (cytosol)

3. acetyl-CoA:demethylphosphinothricin N-acetyltransferase, EC 2.3.1.-, 2.3.1.183
   Acetyl-CoA + Demethylphosphinothricin <-> CoA + N-Adpt  (cytosol)